One subsystem of AGORA 1.03 Curtobacterium flaccumfaciens UCD-AKU, a genome-scale metabolic model of Curtobacterium flaccumfaciens UCD-AKU: 18 reactions and 6 genes.

reaction | equation | compartment | EC | gene rule | PMID
Hydrolysis of L-alanyl-L-aspartate | L-alanyl-L-aspartate + H2O ⇌ L-alanine + L-aspartate(1-) | cytosol | - | (g.31863.CDS.2537 or g.31863.CDS.27 or g.31863.CDS.3289 or g.31863.CDS.1169) or g.31863.CDS.2261 or g.31863.CDS.2527 | -
Hydrolysis of L-alanyl-L-glutamine | L-alanyl-L-glutamine + H2O ⇌ L-alanine + L-glutamine | cytosol | - | (g.31863.CDS.2537 or g.31863.CDS.27 or g.31863.CDS.1169 or g.31863.CDS.3289) or g.31863.CDS.2261 or g.31863.CDS.2527 | -
Hydrolysis of L-alanyl-L-glutamate | L-alanyl-L-glutamate + H2O ⇌ L-alanine + L-glutamate(1-) | cytosol | - | (g.31863.CDS.1169 or g.31863.CDS.3289 or g.31863.CDS.27 or g.31863.CDS.2537) or g.31863.CDS.2261 or g.31863.CDS.2527 | -
Hydrolysis of L-alanylglycine | L-alanylglycine + H2O ⇌ L-alanine + Glycine | cytosol | - | (g.31863.CDS.2537 or g.31863.CDS.27 or g.31863.CDS.3289 or g.31863.CDS.1169) or g.31863.CDS.2261 or g.31863.CDS.2527 | -
Hydrolysis of L-alanyl-L-histidine | L-alanyl-L-histidine + H2O ⇌ L-alanine + L-histidine | cytosol | - | (g.31863.CDS.27 or g.31863.CDS.1169 or g.31863.CDS.3289 or g.31863.CDS.2537) or g.31863.CDS.2261 or g.31863.CDS.2527 | -
Hydrolysis of L-alanyl-L-leucine | L-alanyl-L-leucine + H2O ⇌ L-alanine + L-leucine | cytosol | - | (g.31863.CDS.27 or g.31863.CDS.1169 or g.31863.CDS.3289 or g.31863.CDS.2537) or g.31863.CDS.2261 or g.31863.CDS.2527 | -
Hydrolysis of L-alanyl-L-threonine | L-alanyl-L-threonine + H2O ⇌ L-alanine + L-threonine | cytosol | - | (g.31863.CDS.27 or g.31863.CDS.1169 or g.31863.CDS.3289 or g.31863.CDS.2537) or g.31863.CDS.2261 or g.31863.CDS.2527 | -
Hydrolysis of L-methionyl-L-alanine | H2O + L-methionyl-L-alanine ⇌ L-alanine + L-methionine | cytosol | - | (g.31863.CDS.2537 or g.31863.CDS.1169 or g.31863.CDS.3289 or g.31863.CDS.27) or g.31863.CDS.2261 or g.31863.CDS.2527 | -
Hydrolysis of Glycyl-L-methionine | Glycyl-L-methionine + H2O ⇌ Glycine + L-methionine | cytosol | - | (g.31863.CDS.3289 or g.31863.CDS.1169 or g.31863.CDS.27 or g.31863.CDS.2537) or g.31863.CDS.2261 or g.31863.CDS.2527 | -
Hydrolysis of Glycyl-L-asparagine | Glycyl-L-asparagine + H2O ⇌ L-asparagine + Glycine | cytosol | - | (g.31863.CDS.2537 or g.31863.CDS.27 or g.31863.CDS.3289 or g.31863.CDS.1169) or g.31863.CDS.2261 or g.31863.CDS.2527 | -
Hydrolysis of Glycyl-L-aspartate | Glycyl-L-aspartate + H2O ⇌ L-aspartate(1-) + Glycine | cytosol | - | (g.31863.CDS.2537 or g.31863.CDS.27 or g.31863.CDS.1169 or g.31863.CDS.3289) or g.31863.CDS.2261 or g.31863.CDS.2527 | -
Hydrolysis of Glycyl-L-glutamine | Glycyl-L-glutamine + H2O ⇌ L-glutamine + Glycine | cytosol | - | (g.31863.CDS.3289 or g.31863.CDS.1169 or g.31863.CDS.27 or g.31863.CDS.2537) or g.31863.CDS.2261 or g.31863.CDS.2527 | -
Hydrolysis of Glycyl-L-glutamate | Glycyl-L-glutamate + H2O ⇌ L-glutamate(1-) + Glycine | cytosol | - | (g.31863.CDS.27 or g.31863.CDS.1169 or g.31863.CDS.3289 or g.31863.CDS.2537) or g.31863.CDS.2261 or g.31863.CDS.2527 | -
Hydrolysis of Glycylleucine | Glycylleucine + H2O ⇌ Glycine + L-leucine | cytosol | 3.4.11.2 | (g.31863.CDS.27 or g.31863.CDS.3289 or g.31863.CDS.1169 or g.31863.CDS.2537) or g.31863.CDS.2261 or g.31863.CDS.2527 | -
Hydrolysis of Glycylphenylalanine | Glycylphenylalanine + H2O ⇌ Glycine + L-phenylalanine | cytosol | 3.4.11.2, 3.4.13 | (g.31863.CDS.2537 or g.31863.CDS.27 or g.31863.CDS.3289 or g.31863.CDS.1169) or g.31863.CDS.2261 or g.31863.CDS.2527 | -
Hydrolysis of Prolylglycine | Glycylproline + H2O ⇌ Glycine + L-proline | cytosol | 3.4.13.18 | (g.31863.CDS.1169 or g.31863.CDS.3289 or g.31863.CDS.27 or g.31863.CDS.2537) or g.31863.CDS.2261 or g.31863.CDS.2527 | -
Hydrolysis of Glycyl-L-tyrosine | Glycyl-L-tyrosine + H2O ⇌ Glycine + L-tyrosine | cytosol | - | (g.31863.CDS.27 or g.31863.CDS.1169 or g.31863.CDS.3289 or g.31863.CDS.2537) or g.31863.CDS.2261 or g.31863.CDS.2527 | -
Gly-Cys aminopeptidase | Gly-Cys + H2O → L-cysteine + Glycine | cytosol | - | (g.31863.CDS.2537 or g.31863.CDS.27 or g.31863.CDS.3289 or g.31863.CDS.1169) or g.31863.CDS.2261 or g.31863.CDS.2527 | -

Subsystem: Peptide metabolism